Pathway: Biosynthesis of secondary metabolites - Sinomonas atrocyanea (part 1 of 3)
KEGG pathway satk01110
Organism: Sinomonas atrocyanea (Prokaryotes > Bacteria > Actinomycetota > Sinomonas)
Derived from the reference map by orthology, which does not show that the pathway is active here.
Class: Pathway map

[Valine/isoleucine biosynthesis, pyruvate => valine / 2-oxobutanoate => isoleucine (module M00019, complete in this genome)]
1. Pyruvate <=> (S)-2-Acetolactate. (S)-2-Acetolactate + CO2 <=> 2 Pyruvate (R00226, EC 2.2.1.6). Catalysed by acetolactate synthase I/II/III large subunit: SA2016_0648, SA2016_1173, SA2016_2440; acetolactate synthase I/III small subunit: SA2016_2439.
2. (S)-2-Acetolactate <=> 3-Hydroxy-3-methyl-2-oxobutanoic acid (R05071, EC 1.1.1.86). Catalysed by ketol-acid reductoisomerase: SA2016_2438.
3. 3-Hydroxy-3-methyl-2-oxobutanoic acid <=> (R)-2,3-Dihydroxy-3-methylbutanoate. (R)-2,3-Dihydroxy-3-methylbutanoate + NADP+ <=> 3-Hydroxy-3-methyl-2-oxobutanoic acid + NADPH + H+ (R04440, EC 1.1.1.86). Catalysed by ketol-acid reductoisomerase: SA2016_2438.
- Alternative to steps 2-3: (S)-2-Acetolactate => (R)-2,3-Dihydroxy-3-methylbutanoate. (R)-2,3-Dihydroxy-3-methylbutanoate + NADP+ <=> (S)-2-Acetolactate + NADPH + H+ (R04439, EC 1.1.1.86). Catalysed by ketol-acid reductoisomerase: SA2016_2438.
4. (R)-2,3-Dihydroxy-3-methylbutanoate <=> 3-Methyl-2-oxobutanoic acid. (R)-2,3-Dihydroxy-3-methylbutanoate <=> 3-Methyl-2-oxobutanoic acid + H2O (R04441, EC 4.2.1.9). Catalysed by dihydroxy-acid dehydratase: SA2016_2442, SA2016_3870.
5. 3-Methyl-2-oxobutanoic acid <=> L-Valine. L-Valine + 2-Oxoglutarate <=> 3-Methyl-2-oxobutanoic acid + L-Glutamate (R01214, EC 2.6.1.42). Catalysed by branched-chain amino acid aminotransferase: SA2016_2431, SA2016_3821.
6. New starting compound: 2-Oxobutanoate <=> (S)-2-Aceto-2-hydroxybutanoate. Pyruvate + 2-Oxobutanoate <=> (S)-2-Aceto-2-hydroxybutanoate + CO2 (R08648, EC 2.2.1.6). Catalysed by acetolactate synthase I/II/III large subunit: SA2016_0648, SA2016_1173, SA2016_2440; acetolactate synthase I/III small subunit: SA2016_2439.
7. (S)-2-Aceto-2-hydroxybutanoate <=> (R)-3-Hydroxy-3-methyl-2-oxopentanoate (R05069, EC 1.1.1.86). Catalysed by ketol-acid reductoisomerase: SA2016_2438.
8. (R)-3-Hydroxy-3-methyl-2-oxopentanoate <=> (R)-2,3-Dihydroxy-3-methylpentanoate. (R)-2,3-Dihydroxy-3-methylpentanoate + NADP+ <=> (R)-3-Hydroxy-3-methyl-2-oxopentanoate + NADPH + H+ (R05068, EC 1.1.1.86). Catalysed by ketol-acid reductoisomerase: SA2016_2438.
9. (R)-2,3-Dihydroxy-3-methylpentanoate <=> (S)-3-Methyl-2-oxopentanoic acid. (R)-2,3-Dihydroxy-3-methylpentanoate <=> (S)-3-Methyl-2-oxopentanoic acid + H2O (R05070, EC 4.2.1.9). Catalysed by dihydroxy-acid dehydratase: SA2016_2442, SA2016_3870.
10. (S)-3-Methyl-2-oxopentanoic acid <=> L-Isoleucine. L-Isoleucine + 2-Oxoglutarate <=> (S)-3-Methyl-2-oxopentanoic acid + L-Glutamate (R02199, EC 2.6.1.42). Catalysed by branched-chain amino acid aminotransferase: SA2016_2431, SA2016_3821.

[Histidine biosynthesis, PRPP => histidine (module M00026, complete in this genome)]
1. 5-Phospho-alpha-D-ribose 1-diphosphate <=> 1-(5-Phospho-D-ribosyl)-ATP. 1-(5-Phospho-D-ribosyl)-ATP + Diphosphate <=> ATP + 5-Phospho-alpha-D-ribose 1-diphosphate (R01071, EC 2.4.2.17). Catalysed by ATP phosphoribosyltransferase: SA2016_1917.
2. 1-(5-Phospho-D-ribosyl)-ATP <=> Phosphoribosyl-AMP. 1-(5-Phospho-D-ribosyl)-ATP + H2O <=> Phosphoribosyl-AMP + Diphosphate (R04035, EC 3.6.1.31). Catalysed by phosphoribosyl-ATP pyrophosphohydrolase: SA2016_1916.
3. Phosphoribosyl-AMP <=> 5-(5-Phospho-D-ribosylaminoformimino)-1-(5-phosphoribosyl)-imidazole-4-carboxamide. Phosphoribosyl-AMP + H2O <=> 5-(5-Phospho-D-ribosylaminoformimino)-1-(5-phosphoribosyl)-imidazole-4-carboxamide (R04037, EC 3.5.4.19). Catalysed by phosphoribosyl-AMP cyclohydrolase: SA2016_1921.
4. 5-(5-Phospho-D-ribosylaminoformimino)-1-(5-phosphoribosyl)-imidazole-4-carboxamide <=> N-(5'-Phospho-D-1'-ribulosylformimino)-5-amino-1-(5''-phospho-D-ribosyl)-4-imidazolecarboxamide (R04640, EC 5.3.1.16). Catalysed by phosphoribosyl isomerase A: SA2016_1703.
5. N-(5'-Phospho-D-1'-ribulosylformimino)-5-amino-1-(5''-phospho-D-ribosyl)-4-imidazolecarboxamide <=> D-erythro-1-(Imidazol-4-yl)glycerol 3-phosphate. N-(5'-Phospho-D-1'-ribulosylformimino)-5-amino-1-(5''-phospho-D-ribosyl)-4-imidazolecarboxamide + L-Glutamine <=> D-erythro-1-(Imidazol-4-yl)glycerol 3-phosphate + 1-(5'-Phosphoribosyl)-5-amino-4-imidazolecarboxamide + L-Glutamate (R04558, EC 4.3.2.10). Catalysed by imidazole glycerol-phosphate synthase subunit HisF: SA2016_1918; imidazole glycerol-phosphate synthase subunit HisH: SA2016_1701.
6. D-erythro-1-(Imidazol-4-yl)glycerol 3-phosphate <=> 3-(Imidazol-4-yl)-2-oxopropyl phosphate. D-erythro-1-(Imidazol-4-yl)glycerol 3-phosphate <=> 3-(Imidazol-4-yl)-2-oxopropyl phosphate + H2O (R03457, EC 4.2.1.19). Catalysed by imidazoleglycerol-phosphate dehydratase: SA2016_1700.
7. 3-(Imidazol-4-yl)-2-oxopropyl phosphate <=> L-Histidinol phosphate. L-Histidinol phosphate + 2-Oxoglutarate <=> 3-(Imidazol-4-yl)-2-oxopropyl phosphate + L-Glutamate (R03243, EC 2.6.1.9). Catalysed by histidinol-phosphate aminotransferase: SA2016_1699, SA2016_3719.
8. L-Histidinol phosphate <=> L-Histidinol. L-Histidinol phosphate + H2O <=> L-Histidinol + Orthophosphate (R03013, EC 3.1.3.15). Catalysed by histidinol-phosphatase: SA2016_2574.
9. L-Histidinol <=> L-Histidinal. L-Histidinol + NAD+ <=> L-Histidinal + NADH + H+ (R03012, EC 1.1.1.23). Catalysed by histidinol dehydrogenase: SA2016_1826.
10. L-Histidinal <=> L-Histidine. L-Histidinal + H2O + NAD+ <=> L-Histidine + NADH + H+ (R01163, EC 1.1.1.23). Catalysed by histidinol dehydrogenase: SA2016_1826.

[C5 isoprenoid biosynthesis, non-mevalonate pathway (module M00096, complete in this genome)]
1. D-Glyceraldehyde 3-phosphate + Pyruvate <=> 1-Deoxy-D-xylulose 5-phosphate. Pyruvate + D-Glyceraldehyde 3-phosphate <=> 1-Deoxy-D-xylulose 5-phosphate + CO2 (R05636, EC 2.2.1.7). Catalysed by 1-deoxy-D-xylulose-5-phosphate synthase: SA2016_1879.
2. 1-Deoxy-D-xylulose 5-phosphate <=> 2-C-Methyl-D-erythritol 4-phosphate. 2-C-Methyl-D-erythritol 4-phosphate + NADP+ <=> 1-Deoxy-D-xylulose 5-phosphate + NADPH + H+ (R05688, EC 1.1.1.267). Catalysed by 1-deoxy-D-xylulose-5-phosphate reductoisomerase: SA2016_1634.
3. 2-C-Methyl-D-erythritol 4-phosphate <=> 4-(Cytidine 5'-diphospho)-2-C-methyl-D-erythritol. 2-C-Methyl-D-erythritol 4-phosphate + CTP <=> 4-(Cytidine 5'-diphospho)-2-C-methyl-D-erythritol + Diphosphate (R05633, EC 2.7.7.60). Catalysed by 2-C-methyl-D-erythritol 4-phosphate cytidylyltransferase: SA2016_0779.
4. 4-(Cytidine 5'-diphospho)-2-C-methyl-D-erythritol <=> 2-Phospho-4-(cytidine 5'-diphospho)-2-C-methyl-D-erythritol. 4-(Cytidine 5'-diphospho)-2-C-methyl-D-erythritol + ATP <=> 2-Phospho-4-(cytidine 5'-diphospho)-2-C-methyl-D-erythritol + ADP (R05634, EC 2.7.1.148). Catalysed by 4-diphosphocytidyl-2-C-methyl-D-erythritol kinase: SA2016_1463.
5. 2-Phospho-4-(cytidine 5'-diphospho)-2-C-methyl-D-erythritol <=> 2-C-Methyl-D-erythritol 2,4-cyclodiphosphate. 2-Phospho-4-(cytidine 5'-diphospho)-2-C-methyl-D-erythritol <=> 2-C-Methyl-D-erythritol 2,4-cyclodiphosphate + CMP (R05637, EC 4.6.1.12). Catalysed by 2-C-methyl-D-erythritol 2,4-cyclodiphosphate synthase: SA2016_0780.
6. 2-C-Methyl-D-erythritol 2,4-cyclodiphosphate <=> 1-Hydroxy-2-methyl-2-butenyl 4-diphosphate. 2-C-Methyl-D-erythritol 2,4-cyclodiphosphate + 2 Reduced ferredoxin <=> 1-Hydroxy-2-methyl-2-butenyl 4-diphosphate + H2O + 2 Oxidized ferredoxin (R08689, EC 1.17.7.1). Catalysed by (E)-4-hydroxy-3-methylbut-2-enyl-diphosphate synthase: SA2016_1637. Alternatively: 1-Hydroxy-2-methyl-2-butenyl 4-diphosphate + H2O + Oxidized flavodoxin <=> 2-C-Methyl-D-erythritol 2,4-cyclodiphosphate + Reduced flavodoxin (R10859, EC 1.17.7.3). Catalysed by (E)-4-hydroxy-3-methylbut-2-enyl-diphosphate synthase: SA2016_1637.
7. 1-Hydroxy-2-methyl-2-butenyl 4-diphosphate <=> Isopentenyl diphosphate. 1-Hydroxy-2-methyl-2-butenyl 4-diphosphate + 2 Reduced ferredoxin + 2 H+ <=> Isopentenyl diphosphate + 2 Oxidized ferredoxin + H2O (R05884, EC 1.17.7.4). Catalysed by 4-hydroxy-3-methylbut-2-en-1-yl diphosphate reductase: SA2016_2758.
8. Isopentenyl diphosphate <=> Dimethylallyl diphosphate (R01123, EC 5.3.3.2). Catalysed by isopentenyl-diphosphate Delta-isomerase: SA2016_0248.

[Siroheme biosynthesis, glutamyl-tRNA => siroheme (module M00846, complete in this genome)]
1. L-Glutamyl-tRNA(Glu) <=> (S)-4-Amino-5-oxopentanoate. L-Glutamyl-tRNA(Glu) + NADPH + H+ <=> (S)-4-Amino-5-oxopentanoate + tRNA(Glu) + NADP+ (R04109, EC 1.2.1.70). Catalysed by glutamyl-tRNA reductase: SA2016_2692.
2. (S)-4-Amino-5-oxopentanoate <=> 5-Aminolevulinate. 5-Aminolevulinate <=> (S)-4-Amino-5-oxopentanoate (R02272, EC 5.4.3.8). Catalysed by glutamate-1-semialdehyde 2,1-aminomutase: SA2016_2683.
3. 5-Aminolevulinate <=> Porphobilinogen. 2 5-Aminolevulinate <=> Porphobilinogen + 2 H2O (R00036, EC 4.2.1.24). Catalysed by porphobilinogen synthase: SA2016_2685.
4. Porphobilinogen <=> Hydroxymethylbilane. 4 Porphobilinogen + H2O <=> Hydroxymethylbilane + 4 Ammonia (R00084, EC 2.5.1.61). Catalysed by hydroxymethylbilane synthase: SA2016_2687.
5. Hydroxymethylbilane <=> Uroporphyrinogen III. Hydroxymethylbilane <=> Uroporphyrinogen III + H2O (R03165, EC 4.2.1.75). Catalysed by uroporphyrinogen-III synthase: SA2016_1513, SA2016_2686.
6. Uroporphyrinogen III <=> Precorrin 2. 2 S-Adenosyl-L-methionine + Uroporphyrinogen III <=> 2 S-Adenosyl-L-homocysteine + Precorrin 2 (R03194, EC 2.1.1.107). Catalysed by uroporphyrin-III C-methyltransferase / precorrin-2 dehydrogenase / sirohydrochlorin ferrochelatase: SA2016_3145; uroporphyrin-III C-methyltransferase: SA2016_1514.
7. Precorrin 2 <=> Sirohydrochlorin. Precorrin 2 + NAD+ <=> Sirohydrochlorin + NADH + H+ (R03947, EC 1.3.1.76). Catalysed by uroporphyrin-III C-methyltransferase / precorrin-2 dehydrogenase / sirohydrochlorin ferrochelatase: SA2016_3145.
8. Sirohydrochlorin <=> Siroheme. Siroheme + 2 H+ <=> Fe2+ + Sirohydrochlorin (R02864, EC 4.99.1.4). Catalysed by uroporphyrin-III C-methyltransferase / precorrin-2 dehydrogenase / sirohydrochlorin ferrochelatase: SA2016_3145.

[Glyoxylate cycle (module M00012, complete in this genome)]
1. Acetyl-CoA + Oxaloacetate <=> Citrate. Citrate + CoA <=> Acetyl-CoA + H2O + Oxaloacetate (R00351, EC 2.3.3.1, 2.3.3.5). Catalysed by citrate synthase: SA2016_2733; 2-methylcitrate synthase: SA2016_1755.
2. Citrate <=> cis-Aconitate. Citrate <=> cis-Aconitate + H2O (R01325, EC 4.2.1.3). Catalysed by aconitate hydratase A / 2-methylisocitrate dehydratase: SA2016_1878.
3. cis-Aconitate <=> Isocitrate. Isocitrate <=> cis-Aconitate + H2O (R01900, EC 4.2.1.3). Catalysed by aconitate hydratase A / 2-methylisocitrate dehydratase: SA2016_1878.
4. Isocitrate <=> Glyoxylate. Isocitrate <=> Succinate + Glyoxylate (R00479, EC 4.1.3.1). Catalysed by isocitrate/methylisocitrate lyase: SA2016_0553.
5. Acetyl-CoA + Glyoxylate <=> (S)-Malate. (S)-Malate + CoA <=> Acetyl-CoA + H2O + Glyoxylate (R00472, EC 2.3.3.9). Catalysed by malate synthase: SA2016_0552, SA2016_3333, SA2016_4004.
6. (S)-Malate <=> Oxaloacetate. (S)-Malate + NAD+ <=> Oxaloacetate + NADH + H+ (R00342, EC 1.1.1.37). Catalysed by malate dehydrogenase: SA2016_2780.

[Threonine biosynthesis, aspartate => homoserine => threonine (module M00018, complete in this genome)]
1. L-Aspartate <=> 4-Phospho-L-aspartate. ATP + L-Aspartate <=> ADP + 4-Phospho-L-aspartate (R00480, EC 2.7.2.4). Catalysed by aspartate kinase: SA2016_0520.
2. 4-Phospho-L-aspartate <=> L-Aspartate 4-semialdehyde. L-Aspartate 4-semialdehyde + Orthophosphate + NADP+ <=> 4-Phospho-L-aspartate + NADPH + H+ (R02291, EC 1.2.1.11). Catalysed by aspartate-semialdehyde dehydrogenase: SA2016_3076.
3. L-Aspartate 4-semialdehyde <=> L-Homoserine. L-Homoserine + NAD+ <=> L-Aspartate 4-semialdehyde + NADH + H+ (R01773, EC 1.1.1.3). Catalysed by homoserine dehydrogenase: SA2016_0166, SA2016_2549. Alternatively: L-Homoserine + NADP+ <=> L-Aspartate 4-semialdehyde + NADPH + H+ (R01775, EC 1.1.1.3). Catalysed by homoserine dehydrogenase: SA2016_0166, SA2016_2549.
4. L-Homoserine <=> O-Phospho-L-homoserine. ATP + L-Homoserine <=> ADP + O-Phospho-L-homoserine (R01771, EC 2.7.1.39). Catalysed by homoserine kinase: SA2016_2547.
5. O-Phospho-L-homoserine <=> L-Threonine. O-Phospho-L-homoserine + H2O <=> L-Threonine + Orthophosphate (R01466, EC 4.2.3.1). Catalysed by threonine synthase: SA2016_2548.

[Pantothenate biosynthesis, valine/L-aspartate => pantothenate (module M00119, complete in this genome)]
1. L-Valine <=> 3-Methyl-2-oxobutanoic acid. Reaction R01214 (SA2016_2431, SA2016_3821), as in step 5 of module M00019.
2. 3-Methyl-2-oxobutanoic acid <=> 2-Dehydropantoate. 5,10-Methylenetetrahydrofolate + 3-Methyl-2-oxobutanoic acid + H2O <=> Tetrahydrofolate + 2-Dehydropantoate (R01226, EC 2.1.2.11). Catalysed by 3-methyl-2-oxobutanoate hydroxymethyltransferase: SA2016_1831.
3. 2-Dehydropantoate <=> (R)-Pantoate. (R)-Pantoate + NADP+ <=> 2-Dehydropantoate + NADPH + H+ (R02472, EC 1.1.1.169). Catalysed by 2-dehydropantoate 2-reductase: SA2016_2220, SA2016_3130.
4. New starting compound: L-Aspartate <=> beta-Alanine. L-Aspartate <=> beta-Alanine + CO2 (R00489, EC 4.1.1.11, 4.1.1.15). Catalysed by aspartate 1-decarboxylase: SA2016_3537; glutamate decarboxylase: SA2016_3180.
5. (R)-Pantoate + beta-Alanine <=> Pantothenate. ATP + (R)-Pantoate + beta-Alanine <=> AMP + Diphosphate + Pantothenate (R02473, EC 6.3.2.1). Catalysed by pantoate--beta-alanine ligase: SA2016_0278.

[Leucine biosynthesis, 2-oxoisovalerate => 2-oxoisocaproate (module M00432, complete in this genome)]
1. 3-Methyl-2-oxobutanoic acid + Acetyl-CoA <=> alpha-Isopropylmalate. alpha-Isopropylmalate + CoA <=> Acetyl-CoA + 3-Methyl-2-oxobutanoic acid + H2O (R01213, EC 2.3.3.13). Catalysed by 2-isopropylmalate synthase: SA2016_2090.
2. alpha-Isopropylmalate <=> (2R,3S)-3-Isopropylmalate. alpha-Isopropylmalate <=> 2-Isopropylmaleate + H2O (R03968, EC 4.2.1.33). Catalysed by 3-isopropylmalate/(R)-2-methylmalate dehydratase large subunit: SA2016_2424; 3-isopropylmalate/(R)-2-methylmalate dehydratase small subunit: SA2016_2423. Then: (2R,3S)-3-Isopropylmalate <=> 2-Isopropylmaleate + H2O (R04001, EC 4.2.1.33). Catalysed by 3-isopropylmalate/(R)-2-methylmalate dehydratase large subunit: SA2016_2424; 3-isopropylmalate/(R)-2-methylmalate dehydratase small subunit: SA2016_2423.
3. (2R,3S)-3-Isopropylmalate => 4-Methyl-2-oxopentanoate. (2R,3S)-3-Isopropylmalate + NAD+ <=> (2S)-2-Isopropyl-3-oxosuccinate + NADH + H+ (R04426, EC 1.1.1.85). Catalysed by 3-isopropylmalate dehydrogenase: SA2016_2432. Then: 4-Methyl-2-oxopentanoate + CO2 <=> (2S)-2-Isopropyl-3-oxosuccinate (R01652). Non-enzymatic.

[dTDP-L-Rha biosynthesis, Glc-1P => dTDP-L-Rha (module M00793, complete in this genome)]
1. D-Glucose 1-phosphate <=> dTDP-glucose. dTTP + D-Glucose 1-phosphate <=> Diphosphate + dTDP-glucose (R02328, EC 2.7.7.24). Catalysed by glucose-1-phosphate thymidylyltransferase: SA2016_2606.
2. dTDP-glucose <=> dTDP-4-oxo-6-deoxy-D-glucose. dTDP-glucose <=> dTDP-4-oxo-6-deoxy-D-glucose + H2O (R06513, EC 4.2.1.46). Catalysed by dTDP-glucose 4,6-dehydratase: SA2016_2605.
3. dTDP-4-oxo-6-deoxy-D-glucose <=> dTDP-4-dehydro-beta-L-rhamnose (R06514, EC 5.1.3.13). Catalysed by dTDP-4-dehydrorhamnose 3,5-epimerase/reductase: SA2016_2604.
4. dTDP-4-dehydro-beta-L-rhamnose <=> dTDP-L-rhamnose. dTDP-L-rhamnose + NADP+ <=> dTDP-4-dehydro-beta-L-rhamnose + NADPH + H+ (R02777, EC 1.1.1.133). Catalysed by dTDP-4-dehydrorhamnose 3,5-epimerase/reductase: SA2016_2604.

[C10-C20 isoprenoid biosynthesis, bacteria (module M00364, complete in this genome)]
1. Dimethylallyl diphosphate + Isopentenyl diphosphate <=> Geranyl diphosphate. Dimethylallyl diphosphate + Isopentenyl diphosphate <=> Diphosphate + Geranyl diphosphate (R01658, EC 2.5.1.1). Catalysed by geranylgeranyl diphosphate synthase, type I: SA2016_1799; geranylgeranyl diphosphate synthase, type II: SA2016_0114.
2. Geranyl diphosphate + Isopentenyl diphosphate <=> trans,trans-Farnesyl diphosphate. Geranyl diphosphate + Isopentenyl diphosphate <=> Diphosphate + trans,trans-Farnesyl diphosphate (R02003, EC 2.5.1.10). Catalysed by geranylgeranyl diphosphate synthase, type I: SA2016_1799; geranylgeranyl diphosphate synthase, type II: SA2016_0114.
3. trans,trans-Farnesyl diphosphate + Isopentenyl diphosphate <=> Geranylgeranyl diphosphate. trans,trans-Farnesyl diphosphate + Isopentenyl diphosphate <=> Diphosphate + Geranylgeranyl diphosphate (R02061, EC 2.5.1.29). Catalysed by geranylgeranyl diphosphate synthase, type I: SA2016_1799; geranylgeranyl diphosphate synthase, type II: SA2016_0114.

[Cysteine biosynthesis, serine => cysteine (module M00021, complete in this genome)]
1. L-Serine <=> O-Acetyl-L-serine. L-Serine + Acetyl-CoA <=> O-Acetyl-L-serine + CoA (R00586, EC 2.3.1.30). Catalysed by serine O-acetyltransferase: SA2016_2367.
2. O-Acetyl-L-serine + Hydrogen sulfide <=> L-Cysteine. O-Acetyl-L-serine + Hydrogen sulfide <=> L-Cysteine + Acetate (R00897, EC 2.5.1.47). Catalysed by cysteine synthase: SA2016_2366.

[Heme biosynthesis, plants and bacteria, glutamate => heme (module M00121, partly present)]
1. L-Glutamate <=> L-Glutamyl-tRNA(Glu). tRNA(Glu) + L-Glutamate + ATP <=> L-Glutamyl-tRNA(Glu) + Diphosphate + AMP (R05578, EC 6.1.1.17). Catalysed by glutamyl-tRNA synthetase: SA2016_2428, SA2016_3592.
2. L-Glutamyl-tRNA(Glu) <=> (S)-4-Amino-5-oxopentanoate. Reaction R04109 (SA2016_2692), as in step 1 of module M00846.
3. (S)-4-Amino-5-oxopentanoate <=> 5-Aminolevulinate. Reaction R02272 (SA2016_2683), as in step 2 of module M00846.
4. 5-Aminolevulinate <=> Porphobilinogen. Reaction R00036 (SA2016_2685), as in step 3 of module M00846.
5. Porphobilinogen <=> Hydroxymethylbilane. Reaction R00084 (SA2016_2687), as in step 4 of module M00846.
6. Hydroxymethylbilane <=> Uroporphyrinogen III. Reaction R03165 (SA2016_1513, SA2016_2686), as in step 5 of module M00846.
7. Uroporphyrinogen III <=> Coproporphyrinogen III. Uroporphyrinogen III <=> Coproporphyrinogen III + 4 CO2 (R03197, EC 4.1.1.37). Catalysed by uroporphyrinogen decarboxylase: SA2016_2691.
8. Coproporphyrinogen III <=> Protoporphyrinogen IX. Reaction R03220 or R06895. No gene is listed for this step.
9. Protoporphyrinogen IX <=> Protoporphyrin. Protoporphyrinogen IX + 3 Oxygen <=> Protoporphyrin + 3 Hydrogen peroxide (R03222, EC 1.3.3.4). Catalysed by protoporphyrinogen/coproporphyrinogen III oxidase: SA2016_2690. Alternatively: Protoporphyrinogen IX + 3 Quinone <=> Protoporphyrin + 3 Hydroquinone (R09489, EC 1.3.5.3). Catalysed by menaquinone-dependent protoporphyrinogen oxidase: SA2016_1230, SA2016_1242, SA2016_3490, SA2016_3752.
10. Protoporphyrin <=> Heme. Protoporphyrin + Fe2+ <=> Heme + 2 H+ (R00310, EC 4.98.1.1). Catalysed by protoporphyrin/coproporphyrin ferrochelatase: SA2016_2688.

[Riboflavin biosynthesis, plants and bacteria, GTP => riboflavin/FMN/FAD (module M00125, partly present)]
1. GTP <=> 2,5-Diamino-6-(5-phospho-D-ribosylamino)pyrimidin-4(3H)-one. GTP + 4 H2O <=> Formate + 2,5-Diamino-6-(5-phospho-D-ribosylamino)pyrimidin-4(3H)-one + 2 Orthophosphate (R00425, EC 3.5.4.25). Catalysed by GTP cyclohydrolase II: SA2016_1914, SA2016_3735.
2. 2,5-Diamino-6-(5-phospho-D-ribosylamino)pyrimidin-4(3H)-one <=> 5-Amino-6-(5'-phosphoribosylamino)uracil. 2,5-Diamino-6-(5-phospho-D-ribosylamino)pyrimidin-4(3H)-one + H2O <=> 5-Amino-6-(5'-phosphoribosylamino)uracil + Ammonia (R03459, EC 3.5.4.26). Catalysed by diaminohydroxyphosphoribosylaminopyrimidine deaminase / 5-amino-6-(5-phosphoribosylamino)uracil reductase: SA2016_1911.
3. 5-Amino-6-(5'-phosphoribosylamino)uracil <=> 5-Amino-6-(5'-phospho-D-ribitylamino)uracil. 5-Amino-6-(5'-phospho-D-ribitylamino)uracil + NADP+ <=> 5-Amino-6-(5'-phosphoribosylamino)uracil + NADPH + H+ (R03458, EC 1.1.1.193). Catalysed by diaminohydroxyphosphoribosylaminopyrimidine deaminase / 5-amino-6-(5-phosphoribosylamino)uracil reductase: SA2016_1911.
4. 5-Amino-6-(5'-phospho-D-ribitylamino)uracil <=> 5-Amino-6-(1-D-ribitylamino)uracil. Reaction R07280. No gene is listed for this step.
5. New starting compound: D-Ribulose 5-phosphate <=> L-3,4-Dihydroxybutan-2-one 4-phosphate. D-Ribulose 5-phosphate <=> L-3,4-Dihydroxybutan-2-one 4-phosphate + Formate (R07281, EC 4.1.99.12). Catalysed by 3,4-dihydroxy 2-butanone 4-phosphate synthase: SA2016_1913.
6. 5-Amino-6-(1-D-ribitylamino)uracil + L-3,4-Dihydroxybutan-2-one 4-phosphate <=> 6,7-Dimethyl-8-(D-ribityl)lumazine. 5-Amino-6-(1-D-ribitylamino)uracil + L-3,4-Dihydroxybutan-2-one 4-phosphate <=> 6,7-Dimethyl-8-(D-ribityl)lumazine + 2 H2O + Orthophosphate (R04457, EC 2.5.1.78). Catalysed by 6,7-dimethyl-8-ribityllumazine synthase: SA2016_1915.
7. 6,7-Dimethyl-8-(D-ribityl)lumazine <=> Riboflavin. 2 6,7-Dimethyl-8-(D-ribityl)lumazine <=> Riboflavin + 5-Amino-6-(1-D-ribitylamino)uracil (R00066, EC 2.5.1.9). Catalysed by riboflavin synthase: SA2016_1912.
8. Riboflavin <=> FMN. ATP + Riboflavin <=> ADP + FMN (R00549, EC 2.7.1.26). Catalysed by riboflavin kinase / FMN adenylyltransferase: SA2016_1660.
9. FMN <=> FAD. ATP + FMN <=> Diphosphate + FAD (R00161, EC 2.7.7.2). Catalysed by riboflavin kinase / FMN adenylyltransferase: SA2016_1660.

[Photorespiration (module M00532, partly present)]
1. D-Ribulose 1,5-bisphosphate <=> 2-Phosphoglycolate + 3-Phospho-D-glycerate. Reaction R03140. No gene is listed for this step.
2. 2-Phosphoglycolate <=> Glycolate. 2-Phosphoglycolate + H2O <=> Glycolate + Orthophosphate (R01334, EC 3.1.3.18). Catalysed by phosphoglycolate phosphatase: SA2016_1954.
3. Glycolate + Oxygen <=> Glyoxylate + Hydrogen peroxide (R00475, EC 1.1.3.15). Catalysed by glycolate dehydrogenase FAD-linked subunit: SA2016_1288, SA2016_4006.
4. Hydrogen peroxide <=> Oxygen. 2 Hydrogen peroxide <=> Oxygen + 2 H2O (R00009, EC 1.11.1.6). Catalysed by catalase: SA2016_3135.
5. From the product of step 3: Glyoxylate + L-Glutamate <=> 2-Oxoglutarate + Glycine. Glycine + 2-Oxoglutarate <=> Glyoxylate + L-Glutamate (R00372, EC 2.6.1.44, 2.6.1.-). Catalysed by alanine-glyoxylate transaminase / serine-glyoxylate transaminase / serine-pyruvate transaminase: SA2016_3733; 2-aminoadipate transaminase: SA2016_3668.
- Alternative to step 5: Glyoxylate => Glycine. L-Alanine + Glyoxylate <=> Pyruvate + Glycine (R00369, EC 2.6.1.44, 2.6.1.-). Catalysed by alanine-glyoxylate transaminase / serine-glyoxylate transaminase / serine-pyruvate transaminase: SA2016_3733; 2-aminoadipate transaminase: SA2016_3668.
6. Glycine <=> L-Serine. 5,10-Methylenetetrahydrofolate + Glycine + H2O <=> Tetrahydrofolate + L-Serine (R00945, EC 2.1.2.1). Catalysed by glycine hydroxymethyltransferase: SA2016_1065, SA2016_1130, SA2016_1366.
7. L-Serine + Glyoxylate <=> Hydroxypyruvate + Glycine (R00588, EC 2.6.1.45). Catalysed by alanine-glyoxylate transaminase / serine-glyoxylate transaminase / serine-pyruvate transaminase: SA2016_3733.
8. Hydroxypyruvate <=> D-Glycerate. D-Glycerate + NAD+ <=> Hydroxypyruvate + NADH + H+ (R01388, EC 1.1.1.26). Catalysed by glyoxylate reductase: SA2016_3207.
9. D-Glycerate <=> 3-Phospho-D-glycerate. Reaction R01514. No gene is listed for this step.
10. From the product of step 7: Glycine <=> Ammonia. Glycine + Tetrahydrofolate + NAD+ <=> 5,10-Methylenetetrahydrofolate + Ammonia + CO2 + NADH + H+ (R01221, EC 1.4.1.27). Catalysed by glycine cleavage system P protein (glycine dehydrogenase): SA2016_1062; dihydrolipoyl dehydrogenase: SA2016_1846; glycine cleavage system T protein (aminomethyltransferase): SA2016_1063; glycine cleavage system H protein: SA2016_1064, SA2016_1782.

[Lysine biosynthesis, DAP aminotransferase pathway, aspartate => lysine (module M00527, partly present)]
1. L-Aspartate <=> 4-Phospho-L-aspartate. Reaction R00480 (SA2016_0520), as in step 1 of module M00018.
2. 4-Phospho-L-aspartate <=> L-Aspartate 4-semialdehyde. Reaction R02291 (SA2016_3076), as in step 2 of module M00018.
3. L-Aspartate 4-semialdehyde <=> (2S,4S)-4-Hydroxy-2,3,4,5-tetrahydrodipicolinate. L-Aspartate 4-semialdehyde + Pyruvate <=> (2S,4S)-4-Hydroxy-2,3,4,5-tetrahydrodipicolinate + H2O (R10147, EC 4.3.3.7). Catalysed by 4-hydroxy-tetrahydrodipicolinate synthase: SA2016_1221, SA2016_1306, SA2016_1679.
4. (2S,4S)-4-Hydroxy-2,3,4,5-tetrahydrodipicolinate <=> 2,3,4,5-Tetrahydrodipicolinate. 2,3,4,5-Tetrahydrodipicolinate + NAD+ + H2O <=> (2S,4S)-4-Hydroxy-2,3,4,5-tetrahydrodipicolinate + NADH + H+ (R04198, EC 1.17.1.8). Catalysed by 4-hydroxy-tetrahydrodipicolinate reductase: SA2016_1674. Alternatively: 2,3,4,5-Tetrahydrodipicolinate + NADP+ + H2O <=> (2S,4S)-4-Hydroxy-2,3,4,5-tetrahydrodipicolinate + NADPH + H+ (R04199, EC 1.17.1.8). Catalysed by 4-hydroxy-tetrahydrodipicolinate reductase: SA2016_1674.
5. 2,3,4,5-Tetrahydrodipicolinate <=> LL-2,6-Diaminoheptanedioate. Reaction R07613. No gene is listed for this step.
6. LL-2,6-Diaminoheptanedioate <=> meso-2,6-Diaminoheptanedioate (R02735, EC 5.1.1.7). Catalysed by diaminopimelate epimerase: SA2016_1692.
7. meso-2,6-Diaminoheptanedioate <=> L-Lysine. meso-2,6-Diaminoheptanedioate <=> L-Lysine + CO2 (R00451, EC 4.1.1.20). Catalysed by diaminopimelate decarboxylase: SA2016_2551.

[Menaquinone biosynthesis, chorismate (+ polyprenyl-PP) => menaquinol (module M00116, partly present)]
1. Chorismate <=> Isochorismate (R01717, EC 5.4.4.2). Catalysed by menaquinone-specific isochorismate synthase: SA2016_3164.
2. Isochorismate <=> 2-Succinyl-5-enolpyruvyl-6-hydroxy-3-cyclohexene-1-carboxylate. Isochorismate + 2-Oxoglutarate <=> 2-Succinyl-5-enolpyruvyl-6-hydroxy-3-cyclohexene-1-carboxylate + CO2 (R08165, EC 2.2.1.9). Catalysed by 2-succinyl-5-enolpyruvyl-6-hydroxy-3-cyclohexene-1-carboxylate synthase: SA2016_3168.
3. 2-Succinyl-5-enolpyruvyl-6-hydroxy-3-cyclohexene-1-carboxylate <=> (1R,6R)-6-Hydroxy-2-succinylcyclohexa-2,4-diene-1-carboxylate. Reaction R08166. No gene is listed for this step.
4. (1R,6R)-6-Hydroxy-2-succinylcyclohexa-2,4-diene-1-carboxylate <=> 2-Succinylbenzoate. 2-Succinylbenzoate + H2O <=> (1R,6R)-6-Hydroxy-2-succinylcyclohexa-2,4-diene-1-carboxylate (R04031, EC 4.2.1.113). Catalysed by o-succinylbenzoate synthase: SA2016_3169.
5. 2-Succinylbenzoate <=> 2-Succinylbenzoyl-CoA. ATP + 2-Succinylbenzoate + CoA <=> AMP + Diphosphate + 2-Succinylbenzoyl-CoA (R04030, EC 6.2.1.26). Catalysed by o-succinylbenzoate---CoA ligase: SA2016_3236.
6. 2-Succinylbenzoyl-CoA <=> 1,4-Dihydroxy-2-naphthoyl-CoA. 2-Succinylbenzoyl-CoA <=> 1,4-Dihydroxy-2-naphthoyl-CoA + H2O (R07263, EC 4.1.3.36). Catalysed by naphthoate synthase: SA2016_3235.
